One subsystem of AGORA2 Salmonella enterica subsp enterica serovar Montevideo str 42N, a genome-scale metabolic model of Salmonella enterica subsp enterica serovar Montevideo str 42N, version 2.01: 34 reactions and 64 genes.

1. S-(2-Hydroxyacyl)glutathione hydrolase
   Water + S-(2-Hydroxyacyl)glutathione ⇌ 2-Hydroxy carboxylate + Reduced glutathione  (cytosol)
   Genes: WP_000286123.1

2. Lactoylglutathione Lyase, EC 4.4.1.5
   Reduced glutathione + methylglyoxal → (R)-S-lactoylglutathionate(1-)  (cytosol)
   Genes: SEEM42N_RS36230 or WP_001237787.1
   Rhea 19072; KEGG R02530; MetaNetX MNXR100355

3. Hydroxyacylglutathione Hydrolase, EC 3.1.2.6
   Water + (R)-S-lactoylglutathionate(1-) → Reduced glutathione + proton + D-lactate  (cytosol)
   Genes: (SEEM42N_RS37065 or WP_001052773.1) or WP_000286123.1
   Rhea 25248; KEGG R01736; MetaNetX MNXR100353

4. D-Lactate dehydrogenase irreversible, EC 1.1.2.4, 1.1.2.5
   2 Ferricytochrome c + D-lactate → 2 Ferrocytochrome C + 2 proton + Pyruvate  (cytosol)
   Genes: SEEM42N_RS31155 or SEEM42N_RS36595 or WP_000095234.1
   MetaNetX MNXR68632

5. 2-aceto-2-hydroxybutanoate synthase, EC 2.2.1.6
   2-Oxobutanoate + proton + Pyruvate → (S)-2-Aceto-2-hydroxybutanoate + Carbon dioxide  (cytosol)
   Genes: WP_000168439.1
   MetaNetX MNXR76182

6. acetylenedicarboxylate carboxy-lyase (pyruvate-forming)
   Acetylenedicarboxylate + Water + proton ⇌ Carbon dioxide + Pyruvate  (cytosol)
   Genes: WP_001173262.1

7. D-Lactate Dehydrogenase, EC 1.1.1.28
   D-lactate + Nicotinamide adenine dinucleotide ⇌ proton + Nicotinamide adenine dinucleotide - reduced + Pyruvate  (cytosol)
   Genes: (SEEM42N_RS36595 or WP_000095234.1 or SEEM42N_RS31155) or (SEEM42N_RS31155 or SEEM42N_RS36595 or WP_000095234.1)
   Rhea 16372; KEGG R00704; MetaNetX MNXR101037

8. pyruvate formate lyase, EC 2.3.1.54
   Coenzyme A + Pyruvate → Acetyl-CoA + Formate  (cytosol)
   Genes: (SEEM42N_RS27120 or SEEM42N_RS33775 or SEEM42N_RS32850) or (SEEM42N_RS33780 or SEEM42N_RS32840)
   MetaNetX MNXR4175

9. acetaldehyde dehydrogenase (acetylating), EC 1.2.1.10
   Acetaldehyde + Coenzyme A + Nicotinamide adenine dinucleotide ⇌ Acetyl-CoA + proton + Nicotinamide adenine dinucleotide - reduced  (cytosol)
   Genes: SEEM42N_RS30630 or SEEM42N_RS35860
   MetaNetX MNXR353

10. Acetyl-CoA:carbon-dioxide ligase (ADP-forming), EC 6.4.1.2
   Acetyl-CoA + Carboxybiotin-carboxyl-carrier protein → Holocarboxylase (biotin covalent bound to Lys residue of apoC) + Malonyl-CoA  (cytosol)
   Genes: SEEM42N_RS24665 and SEEM42N_RS36940
   MetaNetX MNXR48676

11. Pyruvate-flavodoxin oxidoreductase (EC 1.2.7.-), EC 1.2.7.1
   Acetyl-CoA + Carbon dioxide + Reduced ferredoxin ⇌ Coenzyme A + Oxidized ferredoxin + proton + Pyruvate  (cytosol)
   Genes: SEEM42N_RS31140
   MetaNetX MNXR84837

12. pyruvate oxidase, EC 1.2.2.2
   Water + Pyruvate + Ubiquinone-8 → Acetate + Carbon dioxide + Ubiquinol-8  (cytosol)
   Genes: SEEM42N_RS34310
   MetaNetX MNXR55841

13. acetate kinase, EC 2.7.2.1
   Acetate + ATP ⇌ Acetyl phosphate + ADP  (cytosol)
   Genes: (SEEM42N_RS24815 or WP_000095689.1 or SEEM42N_RS27115) or (SEEM42N_RS27115 or WP_000120647.1)
   MetaNetX MNXR390

14. acylphosphatase (2), EC 3.6.1.7
   Acetyl phosphate + Water → Acetate + proton + hydrogenphosphate  (cytosol)
   Genes: SEEM42N_RS44740
   MetaNetX MNXR461

15. Pyrophosphate:acetate phosphotransferase
   Acetate + Diphosphate → Acetyl phosphate + hydrogenphosphate  (cytosol)
   Genes: WP_000855342.1 or SEEM42N_RS25980 or SEEM42N_RS43110 or WP_000428751.1
   MetaNetX MNXR8294

16. phosphotransacetylase, EC 2.3.1.8
   Acetyl-CoA + hydrogenphosphate ⇌ Acetyl phosphate + Coenzyme A  (cytosol)
   Genes: WP_000086690.1 or SEEM42N_RS24810 or WP_000582917.1
   MetaNetX MNXR4502

17. pyruvate decarboxylase, EC 4.1.1.1
   proton + Pyruvate → Acetaldehyde + Carbon dioxide  (cytosol)
   Genes: SEEM42N_RS33335 or SEEM42N_RS33335
   MetaNetX MNXR4550

18. pyruvate oxidase, EC 1.2.3.3
   proton + O2 + hydrogenphosphate + Pyruvate → Acetyl phosphate + Carbon dioxide + Hydrogen peroxide  (cytosol)
   Genes: WP_000815322.1
   MetaNetX MNXR4372

19. D-lactate dehydrogenase, EC 1.1.2.4
   D-lactate + Ubiquinone-8 → Pyruvate + Ubiquinol-8  (cytosol)
   Genes: SEEM42N_RS31155 or WP_000095234.1 or SEEM42N_RS36595
   MetaNetX MNXR69308

20. L-Citramalyl-CoA hydro-lyase
   (3S)-citramalyl-CoA(5-) ⇌ Water + itaconyl-CoA(5-)  (cytosol)
   Genes: SEEM42N_RS24175

21. aldehyde dehydrogenase (aminoacetaldehyde, nad[c]), EC 1.2.1.3
   Aminoacetaldehyde + Water + Nicotinamide adenine dinucleotide ⇌ Glycine + 2 proton + Nicotinamide adenine dinucleotide - reduced  (cytosol)
   Genes: WP_001097675.1 or WP_001075649.1 or WP_000153505.1 or SEEM42N_RS42230 or WP_000183988.1
   MetaNetX MNXR27865

22. (R)-Acetoin racemase
   (R)-Acetoin ⇌ (S)-Acetoin  (cytosol)
   Genes: SEEM42N_RS34945 or SEEM42N_RS44455 or WP_000816283.1

23. 2-Oxogluterate synthase, EC 1.2.4.2, 1.8.1.4, 2.3.1.61
   Carbon dioxide + Nicotinamide adenine dinucleotide - reduced + Succinyl-CoA → 2-Oxoglutarate + Coenzyme A + Nicotinamide adenine dinucleotide  (cytosol)
   Genes: SEEM42N_RS29905 or SEEM42N_RS29910 or WP_000972971.1
   MetaNetX MNXR595

24. alcohol dehydrogenase (glycerol), EC 1.1.1.1
   D-Glyceraldehyde + proton + Nicotinamide adenine dinucleotide - reduced ⇌ Glycerol + Nicotinamide adenine dinucleotide  (cytosol)
   Genes: WP_000152558.1 or WP_000864935.1 or SEEM42N_RS43205 or SEEM42N_RS29385 or SEEM42N_RS30630
   MetaNetX MNXR68334

25. 2-Hydroxyethylenedicarboxylate hydro-lyase
   enol-Oxaloacetate ⇌ Acetylenedicarboxylate + Water  (cytosol)
   Genes: WP_001173262.1

26. Lactaldehyde Dehydrogenase, EC 1.2.1.22
   Water + (S)-lactaldehyde + Nicotinamide adenine dinucleotide → 2 proton + L-lactate + Nicotinamide adenine dinucleotide - reduced  (cytosol)
   Genes: SEEM42N_RS38380 or SEEM42N_RS34765
   Rhea 14280; KEGG R01446; MetaNetX MNXR101018

27. S lactate acetaldehyde lyase formate forming
   L-lactate → Acetaldehyde + Formate  (cytosol)
   Genes: SEEM42N_RS28425

28. L-Lactate dehydrogenase, irreversible
   2 Ferricytochrome c + L-lactate → 2 Ferrocytochrome C + 2 proton + Pyruvate  (cytosol)
   Genes: SEEM42N_RS38310

29. L-Lactate dehydrogenase (ubiquinone), EC 1.1.2.3
   L-lactate + Ubiquinone-8 → Pyruvate + Ubiquinol-8  (cytosol)
   Genes: SEEM42N_RS38310
   MetaNetX MNXR55668

30. L-Lactate dehydrogenase (menaquinone), EC 1.1.2.3
   L-lactate + Menaquinone 8 → Menaquinol 8 + Pyruvate  (cytosol)
   Genes: SEEM42N_RS38310
   MetaNetX MNXR69304

31. Lactaldehyde reductase (glycolaldehyde)
   glycolaldehyde + proton + Nicotinamide adenine dinucleotide - reduced ⇌ 1,2-Ethanediol + Nicotinamide adenine dinucleotide  (cytosol)
   Genes: WP_000009253.1 or WP_000013550.1 or SEEM42N_RS32385
   MetaNetX MNXR14888

32. Malic Enzyme (NADP), EC 1.1.1.40
   L-malate + Nicotinamide adenine dinucleotide phosphate → Carbon dioxide + Nicotinamide adenine dinucleotide phosphate - reduced + Pyruvate  (cytosol)
   Genes: SEEM42N_RS35820 or WP_000344300.1
   Rhea 18256; KEGG R00216; MetaNetX MNXR101443

33. Methylglyoxal Synthase, EC 4.2.3.3
   Dihydroxyacetone phosphate → methylglyoxal + hydrogenphosphate  (cytosol)
   Genes: SEEM42N_RS44705 or WP_000424187.1
   Rhea 17940; KEGG R01016; MetaNetX MNXR101551

34. phosphoenolpyruvate carboxylase, EC 4.1.1.31
   Carbon dioxide + Water + Phosphoenolpyruvate → proton + Oxaloacetate + hydrogenphosphate  (cytosol)
   Genes: SEEM42N_RS35095 or WP_001005549.1

Genes: WP_000286123.1, SEEM42N_RS24175, WP_001097675.1, WP_001075649.1, WP_000153505.1, SEEM42N_RS42230, WP_000183988.1, SEEM42N_RS30630, SEEM42N_RS35860, SEEM42N_RS24665, SEEM42N_RS36940, WP_000168439.1, SEEM42N_RS24815, WP_000095689.1, SEEM42N_RS27115, WP_000120647.1, WP_001173262.1, SEEM42N_RS34945, SEEM42N_RS44455, WP_000816283.1, SEEM42N_RS44740, SEEM42N_RS29905, SEEM42N_RS29910, WP_000972971.1, WP_000152558.1, WP_000864935.1, SEEM42N_RS43205, SEEM42N_RS29385, SEEM42N_RS31155, SEEM42N_RS36595, WP_000095234.1, SEEM42N_RS37065, WP_001052773.1, SEEM42N_RS28425, SEEM42N_RS38380, SEEM42N_RS34765, WP_000009253.1, WP_000013550.1, SEEM42N_RS32385, SEEM42N_RS36230, WP_001237787.1, SEEM42N_RS38310, SEEM42N_RS35820, WP_000344300.1, SEEM42N_RS44705, WP_000424187.1, SEEM42N_RS27120, SEEM42N_RS33775, SEEM42N_RS32850, SEEM42N_RS33780, SEEM42N_RS32840, SEEM42N_RS31140, SEEM42N_RS34310, SEEM42N_RS35095, WP_001005549.1, WP_000855342.1, SEEM42N_RS25980, SEEM42N_RS43110, WP_000428751.1, WP_000086690.1, SEEM42N_RS24810, WP_000582917.1, SEEM42N_RS33335, WP_000815322.1

Subsystem: Pyruvate metabolism